Quorum sensing - Ralstonia pickettii 12J
KEGG pathway rpi02024
Organism: Ralstonia pickettii 12J (Prokaryotes > Bacteria > Betaproteobacteria > Ralstonia)
Derived from the reference map by orthology, which does not show that the pathway is active here.
Class: Cellular Processes > Cellular community - prokaryotes

Quorum sensing (QS) is a regulatory system that allows bacteria to share information about cell density and adjust gene expression accordingly. All QS bacteria produce and release chemical signal molecules called autoinducers (AIs) that increase in concentration as a function of cell density. The most commonly studied AIs belong to one of the following three categories: acylated homoserine lactones, also referred to as AI-1, used by Gram-negative bacteria; peptide signals, used by Gram-positive bacteria; and AI-2, used by both Gram-negative and Gram-positive bacteria. QS can be divided into at least 4 steps: production of AIs by the bacterial cell; release of AIs, either actively or passively, into the surrounding environment; recognition of AIs by specific receptors; and leading to changes in gene regulation once they exceed a threshold concentration. The processes controlled by QS include virulence, competence, conjugation, antibiotic production, motility, sporulation, and biofilm formation.

## Interactions and regulation (reference wiring, genes placed by orthology)
  Key: -> activation, -| inhibition, => induced expression, =| repressed expression, --- binding, -+- dissociation, ..> indirect effect, -/- lost interaction, ... state change.
  Rpic_0576 [qseC] -> Rpic_0575 [qseB]; Rpic_3370 [kdpE] (phosphorylation)
  Rpic_0575 [qseB] => Rpic_4043 [flhD]; Rpic_4044 [flhC]

## Genes
  Rpic_1064: RNA chaperone Hfq [K03666]
  Rpic_3123: anthranilate synthase component I [K01657; EC 4.1.3.27]
  Rpic_3124: glutamine amidotransferase of anthranilate synthase [K01658; EC 4.1.3.27]
  Rpic_0629: rhamnosyltransferase [K12990; EC 2.4.1.-]
  Rpic_1342: phospho-2-dehydro-3-deoxyheptonate aldolase [K01626; EC 2.5.1.54]
  Rpic_2897: phospho-2-dehydro-3-deoxyheptonate aldolase [K01626; EC 2.5.1.54]
  Rpic_0576: integral membrane sensor signal transduction histidine kinase [K07645; EC 2.7.13.3]
  Rpic_0575: two component transcriptional regulator, winged helix family [K07666]
  Rpic_4043: flagellar transcriptional activator [K02403]
  Rpic_4044: flagellar transcriptional activator FlhC [K02402]
  Rpic_3370: two component transcriptional regulator, winged helix family [K07667]
  Rpic_2645: P-type conjugative transfer ATPase TrbB [K20527; EC 7.4.2.8]
  Rpic_2646: Conjugal transfer protein TrbC [K20528]
  Rpic_1523: conserved hypothetical protein [K20529]
  Rpic_2647: putative conjugal transfer TrbD transmembrane protein [K20529]
  Rpic_5014: type IV secretory pathway VirB3 family protein [K20529]
  Rpic_1522: type IV secretory pathway VirB4 components-like protein [K20530; EC 7.4.2.8]
  Rpic_2648: AAA ATPase [K20530; EC 7.4.2.8]
  Rpic_5013: Type IV secretory pathway VirB4 protein-like protein [K20530; EC 7.4.2.8]
  Rpic_1521: conserved hypothetical protein [K20266]
  Rpic_2649: P-type conjugative transfer protein TrbJ [K20266]
  Rpic_3193: P-type conjugative transfer protein TrbJ [K20266]
  Rpic_5012: hypothetical protein [K20266]
  Rpic_2650: P-type conjugative transfer protein TrbL [K07344]
  Rpic_3191: hypothetical protein [K07344]
  Rpic_1526: conserved hypothetical protein [K20531]
  Rpic_2651: Conjugal transfer protein [K20531]
  Rpic_5009: hypothetical protein [K20531]
  Rpic_1527: Conjugal transfer protein TrbG/VirB9/CagX [K20532]
  Rpic_2652: P-type conjugative transfer protein TrbG [K20532]
  Rpic_5008: Conjugal transfer protein TrbG/VirB9/CagX [K20532]
  Rpic_1528: conjugation TrbI family protein [K20533]
  Rpic_2653: conjugation TrbI family protein [K20533]
  Rpic_5007: conjugation TrbI family protein [K20533]
  Rpic_1418: extracellular solute-binding protein family 1 [K02055]
  Rpic_1468: extracellular solute-binding protein family 1 [K02055]
  Rpic_1416: binding-protein-dependent transport systems inner membrane component [K02053]
  Rpic_1417: binding-protein-dependent transport systems inner membrane component [K02053]
  Rpic_1470: binding-protein-dependent transport systems inner membrane component [K02053]
  Rpic_1469: binding-protein-dependent transport systems inner membrane component [K02054]
  Rpic_1415: ABC transporter related [K02052]
  Rpic_1467: spermidine/putrescine ABC transporter ATPase subunit [K02052]
  Rpic_0158: Extracellular ligand-binding receptor [K01999]
  Rpic_0515: Extracellular ligand-binding receptor [K01999]
  Rpic_1454: putative Leu/Ile/Val-binding precursor signal peptide protein [K01999]
  Rpic_2221: putative transporter signal peptide protein [K01999]
  Rpic_2414: extracellular ligand-binding receptor [K01999]
  Rpic_2449: Extracellular ligand-binding receptor [K01999]
  Rpic_2692: putative amino acid-binding periplasmic (PBP) ABC transporter protein [K01999]
  Rpic_2709: Extracellular ligand-binding receptor [K01999]
  Rpic_3495: Extracellular ligand-binding receptor [K01999]
  Rpic_3525: Extracellular ligand-binding receptor [K01999]
  Rpic_3537: putative substrate-binding periplasmic (PBP) ABC transporter protein [K01999]
  Rpic_3793: Extracellular ligand-binding receptor [K01999]
  Rpic_4699: Extracellular ligand-binding receptor [K01999]
  Rpic_4908: branched-chain amino acid ABC transporter, periplasmic amino acid-binding protein [K01999]
  Rpic_1453: inner-membrane translocator [K01997]
  Rpic_2453: inner-membrane translocator [K01997]
  Rpic_2708: inner-membrane translocator [K01997]
  Rpic_3536: inner-membrane translocator [K01997]
  Rpic_3794: inner-membrane translocator [K01997]
  Rpic_4526: inner-membrane translocator [K01997]
  Rpic_4907: inner-membrane translocator [K01997]
  Rpic_1452: inner-membrane translocator [K01998]
  Rpic_2452: inner-membrane translocator [K01998]
  Rpic_2707: inner-membrane translocator [K01998]
  Rpic_3535: inner-membrane translocator [K01998]
  Rpic_3795: inner-membrane translocator [K01998]
  Rpic_4525: ABC transporter related [K01995, K01998]
  Rpic_4906: inner-membrane translocator [K01998]
  Rpic_1451: ABC transporter related [K01995]
  Rpic_2451: ABC transporter related [K01995]
  Rpic_2706: ABC transporter related [K01995]
  Rpic_3539: ABC transporter related [K01995]
  Rpic_3796: ABC transporter related [K01995]
  Rpic_4905: ABC transporter related [K01995]
  Rpic_1450: ABC transporter related [K01996]
  Rpic_2450: ABC transporter related [K01996]
  Rpic_2705: ABC transporter related [K01996]
  Rpic_3538: ABC transporter related [K01996]
  Rpic_3797: ABC transporter related [K01996]
  Rpic_4524: ABC transporter related [K01996]
  Rpic_4904: ABC transporter related [K01996]
  Rpic_0109: AMP-dependent synthetase and ligase [K01897; EC 6.2.1.3]
  Rpic_0413: AMP-dependent synthetase and ligase [K01897; EC 6.2.1.3]
  Rpic_2412: AMP-dependent synthetase and ligase [K01897; EC 6.2.1.3]
  Rpic_3104: AMP-dependent synthetase and ligase [K01897; EC 6.2.1.3]
  Rpic_3685: AMP-dependent synthetase and ligase [K01897; EC 6.2.1.3]
  Rpic_3980: AMP-dependent synthetase and ligase [K01897; EC 6.2.1.3]
  Rpic_0023: transcriptional regulator, Crp/Fnr family [K10914]
  Rpic_3408: transcriptional regulator, Crp/Fnr family [K10914]
  Rpic_4026: cyclic nucleotide-binding protein [K10914]
  Rpic_4483: transcriptional regulator, Crp/Fnr family [K10914]
  Rpic_4858: transcriptional regulator, Crp/Fnr family [K10914]
  Rpic_0664: riboflavin biosynthesis protein RibD [K11752; EC 3.5.4.26, 1.1.1.193]
  Rpic_1124: RND efflux system, outer membrane lipoprotein, NodT family [K18139]
  Rpic_3747: RND efflux system, outer membrane lipoprotein, NodT family [K18139]
  Rpic_4181: RND efflux system, outer membrane lipoprotein, NodT family [K18139]
  Rpic_2087: extracellular solute-binding protein family 5 [K02035]
  Rpic_2161: extracellular solute-binding protein family 5 [K02035]
  Rpic_3706: extracellular solute-binding protein family 5 [K02035]
  Rpic_2083: binding-protein-dependent transport systems inner membrane component [K02033]
  Rpic_2084: binding-protein-dependent transport systems inner membrane component [K02034]
  Rpic_2085: oligopeptide/dipeptide ABC transporter, ATPase subunit [K02031]
  Rpic_2086: oligopeptide/dipeptide ABC transporter, ATPase subunit [K02032]
  Rpic_3757: 60 kDa inner membrane insertion protein [K03217]
  Rpic_2890: peptidase S8 and S53 subtilisin kexin sedolisin [K14645; EC 3.4.21.-]
  Rpic_2891: peptidase S8 and S53 subtilisin kexin sedolisin [K14645; EC 3.4.21.-]
  Rpic_3320: preprotein translocase, SecE subunit [K03073]
  Rpic_2215: preprotein translocase, SecG subunit [K03075]
  Rpic_3277: preprotein translocase, SecY subunit [K03076]
  Rpic_2958: preprotein translocase, YajC subunit [K03210]
  Rpic_3079: preprotein translocase, SecA subunit [K03070; EC 7.4.2.8]
  Rpic_0241: signal recognition particle-docking protein FtsY [K03110]
  Rpic_0212: protein-export protein SecB [K03071]
  Rpic_3056: signal recognition particle protein [K03106; EC 3.6.5.4]
  Rpic_0175: phospholipase C, phosphocholine-specific [K01114; EC 3.1.4.3]
  Rpic_3050: phospholipase C, phosphocholine-specific [K01114; EC 3.1.4.3]
  Rpic_4613: Phospholipase C [K01114; EC 3.1.4.3]

## Compounds on the reference map, across all species
Oxygen; Orthophosphate; Sulfate; Succinate semialdehyde; 4-Aminobutanoate; L-Noradrenaline; L-Adrenaline; L-Fucose; N-Butyryl-L-homoserine lactone; N-(3-Oxooctanoyl)homoserine lactone; N-Heptanoylhomoserine lactone; N-(3-Hydroxy-7-cis-tetradecenoyl)homoserine lactone; 2-Heptyl-3-hydroxy-quinolone; AI-2; 3',5'-Cyclic diGMP; CAI-1; N-Acyl-L-homoserine lactone; cis-11-Methyl-2-dodecenoic acid; 2-Heptyl-4(1H)-quinolone; N-(4-Coumaroyl)-L-homoserine lactone; (4S)-4-Hydroxy-5-phosphooxypentane-2,3-dione; N-(3-Hydroxybutanoyl)-L-homoserine lactone; N-Hexanoyl-L-homoserine lactone; N-(3-Oxohexanoyl)-L-homoserine lactone; N-Octanoyl-L-homoserine lactone; N-3-Hydroxyoctanoyl-L-homoserine lactone; N-3-Oxo-dodecanoyl-L-homoserine lactone; cis-2-Dodecenoic acid; AIP-1; CSP; CSP; Blp; SHP2; SHP3; cCF10; iCF10; cAD1; iAD1; ComX pheromone; PhrA pentapeptide; PhrC pentapeptide; PhrE pentapeptide; PhrF pentapeptide; PhrG pentapeptide; PhrH pentapeptide; PhrK pentapeptide; NprX peptide; PapR peptide; AIP-2; AIP-3; AIP-4; AgrD peptide; AgrD1 peptide; GBAP; R-THMF

## Related pathways
  Phenazine biosynthesis; Flagellar assembly
